One subsystem of iCTH659 (maranasgroup/iCTH669), a genome-scale metabolic model of an organism or community that the file does not name: 7 reactions and 8 genes.
The model file names no subsystems; reactions are grouped by the subsystem or pathway that their identifiers have in BiGG, VMH, KEGG or MetaCyc, so a group may be only a fragment of its pathway.

reaction | equation | compartment | EC | gene rule | PMID
ATP:IDP phosphotransferase | ATP_c + IDP_c -> ADP_c + ITP_c | cytosol | 2.7.4.6 | GenBank_Nucleoside__diphosphate_kinase_Clo1313_1508 | -
1-(5-phospho-D-ribosyl)-5-amino-4-imidazolecarboxylate carboxy-lyase | AIR_c + CO2_c -> 5 Phosphoribosyl 4 carboxy 5 aminoimidazole c + H plus c | cytosol | 4.1.1.21 | GenBank_phosphoribosylaminoimidazole_carboxylase,_catalytic_subunit_Clo1313_1008 | -
Adenine phosphoribosyltransferase | AICAR_c + H plus c + PPi_c <-> 5-Amino-4-imidazolecarboxyamide + 5-Phospho-alpha-D-ribose 1-diphosphate | cytosol | 2.4.2.7 | GenBank_D__tyrosyl__tRNATyr_deacylase_Clo1313_0910 or GenBank_adenine_phosphoribosyltransferase_Clo1313_0908 | -
GMP:diphosphate 5-phospho-alpha-D-ribosyltransferase | Guanine_c + 5-Phospho-alpha-D-ribose 1-diphosphate -> GMP_c + H plus c + PPi_c | cytosol | 2.4.2.7, 2.4.2.8, 2.4.2.22 | GenBank_hypoxanthine_phosphoribosyltransferase_Clo1313_2927 or GenBank_adenine_phosphoribosyltransferase_Clo1313_0908 | -
Guanine deaminase | Guanine_c + H2O_c + H plus c <-> NH3_c + xanthine | cytosol | 3.5.4.3 | GenBank_CMP/dCMP_deaminase_zinc__binding_protein_Clo1313_0098 | -
ATP diphosphohydrolase (diphosphate-forming) | ATP_c + H2O_c -> AMP_c + H plus c + PPi_c | cytosol | 3.6.1.8, 3.6.1.9 | GenBank_MazG_family_protein_Clo1313_0245 | -
AMP phosphoribohydrolase | AMP_c + H2O_c <-> Adenine_c + ribose 5 phosphate c | cytosol | 3.2.2.4, 3.2.2.10, 3.2.2.- | GenBank_DNA__apurinic_or_apyrimidinic_site_lyase_Clo1313_2726 | -

Genes: GenBank_DNA__apurinic_or_apyrimidinic_site_lyase_Clo1313_2726, GenBank_Nucleoside__diphosphate_kinase_Clo1313_1508, GenBank_hypoxanthine_phosphoribosyltransferase_Clo1313_2927, GenBank_adenine_phosphoribosyltransferase_Clo1313_0908, GenBank_D__tyrosyl__tRNATyr_deacylase_Clo1313_0910, GenBank_phosphoribosylaminoimidazole_carboxylase,_catalytic_subunit_Clo1313_1008, GenBank_CMP/dCMP_deaminase_zinc__binding_protein_Clo1313_0098, GenBank_MazG_family_protein_Clo1313_0245

Subsystem: Purine metabolism